One subsystem of Results_151012_glucose_0.25_iMM904_NADcorrected_1127_FTHFLm (tlawrence3/Tasmanian-Devil), a genome-scale metabolic model of Saccharomyces cerevisiae S288C: 7 reactions and 48 genes.
The model file names no subsystems; reactions are grouped by the subsystem or pathway that their identifiers have in BiGG, VMH, KEGG or MetaCyc, so a group may be only a fragment of its pathway.

- ADP [mitochondrion] + 3 H [cytosol] + Phosphate [mitochondrion] → ATP [mitochondrion] + H2O [mitochondrion] + 2 H [mitochondrion]. ATP synthase  mitochondrial (EC 3.6.3.14), encoded by (ATP8 [Q0080] and ATP6 [Q0085] and OLI1 [Q0130] and ATP1 [YBL099W] and ATP3 [YBR039W] and ATP16 [YDL004W] and INH1 [YDL181W] and ATP5 [YDR298C] and ATP17 [YDR377W] and ATP2 [YJR121W] and ATP7 [YKL016C] and ATP14 [YLR295C] and ATP18 [YML081C-A] and ATP4 [YPL078C] and ATP15 [YPL271W]) or (ATP8 [Q0080] and ATP6 [Q0085] and OLI1 [Q0130] and ATP1 [YBL099W] and ATP3 [YBR039W] and ATP16 [YDL004W] and INH1 [YDL181W] and ATP5 [YDR298C] and TIM11 [YDR322C-A] and ATP17 [YDR377W] and ATP2 [YJR121W] and ATP7 [YKL016C] and ATP14 [YLR295C] and ATP18 [YML081C-A] and ATP19 [YOL077W-A] and ATP4 [YPL078C] and ATP15 [YPL271W] and ATP20 [YPR020W]).
- Formate [cytosol] + H [cytosol] + Ubiquinone_6 [mitochondrion] → CO2 [cytosol] + Ubiquinol_6 [mitochondrion]. Formate  dehydrogenase  cytosolicmitochondrial (EC 1.2.2.1), no gene assigned.
- H + Nicotinamide adenine dinucleotide reduced + Ubiquinone_6 → Nicotinamide adenine dinucleotide + Ubiquinol_6 in the mitochondrion. NADH dehydrogenase  mitochondrial (EC 1.6.99.3), encoded by NDI1 [YML120C] or ACP1 [YKL192C].
- H2O + Diphosphate → H + 2 Phosphate in the mitochondrion. Inorganic diphosphatase (EC 3.6.1.1), encoded by PPA2 [YMR267W].
- H + Nicotinamide adenine dinucleotide phosphate reduced + Oxidized_thioredoxin → Nicotinamide adenine dinucleotide phosphate + Reduced_thioredoxin in the cytosol. Thioredoxin reductase (NADPH) (EC 1.6.4.5, 1.8.1.9), encoded by (TRR1 [YDR353W] and TRR1 [YDR353W]) or TRX1 [YLR043C] or (TRR1 [YDR353W] and TRX2 [YGR209C]).
- 4 Ferrocytochrome_c [mitochondrion] + 6 H [mitochondrion] + O2 [mitochondrion] → 4 Ferricytochrome_c [mitochondrion] + 2 H2O [mitochondrion] + 6 H [cytosol]. Cytochrome c oxidase  mitochondrial, encoded by ((COX1 [Q0045] and COX2 [Q0250] and COX3 [Q0275] and COX9 [YDL067C] and COX4 [YGL187C] and COX13 [YGL191W] and COX6 [YHR051W] and COX12 [YLR038C] and COX8 [YLR395C] and COX7 [YMR256C] and COX5A [YNL052W]) and CYC7 [YEL039C]) or ((COX1 [Q0045] and COX2 [Q0250] and COX3 [Q0275] and COX9 [YDL067C] and COX4 [YGL187C] and COX13 [YGL191W] and COX6 [YHR051W] and COX12 [YLR038C] and COX8 [YLR395C] and COX7 [YMR256C] and COX5A [YNL052W]) and CYC1 [YJR048W]) or ((COX1 [Q0045] and COX2 [Q0250] and COX3 [Q0275] and COX9 [YDL067C] and COX4 [YGL187C] and COX13 [YGL191W] and COX6 [YHR051W] and COX5B [YIL111W] and COX12 [YLR038C] and COX8 [YLR395C] and COX7 [YMR256C]) and CYC1 [YJR048W]) or ((COX1 [Q0045] and COX2 [Q0250] and COX3 [Q0275] and COX9 [YDL067C] and COX4 [YGL187C] and COX13 [YGL191W] and COX6 [YHR051W] and COX5B [YIL111W] and COX12 [YLR038C] and COX8 [YLR395C] and COX7 [YMR256C]) and CYC7 [YEL039C]).
- 2 Ferricytochrome_c [mitochondrion] + 1.5 H [mitochondrion] + Ubiquinol_6 [mitochondrion] → 2 Ferrocytochrome_c [mitochondrion] + 1.5 H [cytosol] + Ubiquinone_6 [mitochondrion]. Ubiquinol 6 cytochrome c reductase, encoded by ((COB [Q0105] and COR1 [YBL045C] and QCR7 [YDR529C] and RIP1 [YEL024W] and QCR6 [YFR033C] and QCR9 [YGR183C] and QCR10 [YHR001W-A] and QCR8 [YJL166W] and CYT1 [YOR065W] and QCR2 [YPR191W]) and CYC7 [YEL039C]) or ((COB [Q0105] and COR1 [YBL045C] and QCR7 [YDR529C] and RIP1 [YEL024W] and QCR6 [YFR033C] and QCR9 [YGR183C] and QCR10 [YHR001W-A] and QCR8 [YJL166W] and CYT1 [YOR065W] and QCR2 [YPR191W]) and CYC1 [YJR048W]).

Subsystem: Oxidative Phosphorylation